Generated from BioCyc Pathway/Genome Database (SystemsBioinformatics/pub-data): Reactions with no subsystem (part 4 of 10)
Organism: Pseudomonas putida KT2440
1556 reactions and 633 genes.

482. 3.2.1.17-RXN-C6/WATER//C5/CPD-12541.23. (_3.2.1.17-RXN-C6/WATER//C5/CPD-12541.23.)
   ditrans,octacis-undecaprenyldiphospho-[(N-acetyl-beta-D-glucosaminyl)-(1,4)-]-N-acetyl-alpha-D-muramoyl-L-alanyl-gamma-D-glutamyl-meso-2,6-diaminopimeloyl-D-alanyl-D-alanine + H2O → undecaprenyldiphospho-N-acetylmuramoyl-L-alanyl-gamma-D-glutamyl-meso-2,6-diaminopimeloyl-D-alanyl-D-alanine + N-acetyl-alpha-D-glucosamine  (CCO-CYTOSOL)
   Genes: PP_3854
   Note: BIOCYC: 3.2.1.17-RXN

483. 3.2.1.17-RXN-C6/WATER//C5/N-acetyl-D-glucosamine.36. (_3.2.1.17-RXN-C6/WATER//C5/N-acetyl-D-glucosamine.36.)
   ditrans,octacis-undecaprenyldiphospho-[(N-acetyl-beta-D-glucosaminyl)-(1,4)-]-N-acetyl-alpha-D-muramoyl-L-alanyl-gamma-D-glutamyl-meso-2,6-diaminopimeloyl-D-alanyl-D-alanine + H2O → undecaprenyldiphospho-N-acetylmuramoyl-L-alanyl-gamma-D-glutamyl-meso-2,6-diaminopimeloyl-D-alanyl-D-alanine + N-acetyl-D-glucosamine  (CCO-CYTOSOL)
   Genes: PP_3854
   Note: BIOCYC: 3.2.1.17-RXN

484. 3.2.1.17-RXN-Peptidoglycans/WATER//NAcMur-Peptide-Undecaprenols/N-ACETYL-D-GLUCOSAMINE.74. (_3.2.1.17-RXN-Peptidoglycans/WATER//NAcMur-Peptide-Undecaprenols/N-ACETYL-D-GLUCOSAMINE.74.)
   a peptidoglycan + H2O → a N-acetylmuramoyl-pentapeptide-diphosphoundecaprenol + N-acetyl-beta-D-glucosamine  (CCO-CYTOSOL)
   Genes: PP_3854
   Note: BIOCYC: 3.2.1.17-RXN

485. 3.2.1.17-RXN-Peptidoglycans/WATER//NAcMur-Peptide-Undecaprenols/CPD-12541.61. (_3.2.1.17-RXN-Peptidoglycans/WATER//NAcMur-Peptide-Undecaprenols/CPD-12541.61.)
   a peptidoglycan + H2O → a N-acetylmuramoyl-pentapeptide-diphosphoundecaprenol + N-acetyl-alpha-D-glucosamine  (CCO-CYTOSOL)
   Genes: PP_3854
   Note: BIOCYC: 3.2.1.17-RXN

486. 3.2.1.17-RXN (_3.2.1.17-RXN)
   a peptidoglycan + H2O → a N-acetylmuramoyl-pentapeptide-diphosphoundecaprenol + N-acetyl-D-glucosamine  (CCO-CYTOSOL)
   Genes: PP_3854
   Note: BIOCYC: 3.2.1.17-RXN

487. (R)-piperazine-2-carboxamide amidohydrolase (RXN-10759), EC 3.5.1.100
   (R)-piperazine-2-carboxamide + H2O → (R)-piperazine-2-carboxylate + ammonium  (CCO-CYTOSOL)
   Genes: PP_3846
   Note: BIOCYC: RXN-10759

488. RXN-14173, EC 3.5.1.100
   (R)-piperidine-3-carboxamide + H2O → (R)-nipecotate + ammonium  (CCO-CYTOSOL)
   Genes: PP_3846
   Note: BIOCYC: RXN-14173

489. (R)-amidase (RXN-10760), EC 3.5.1.100
   beta-alaninamide + H2O → ammonium + beta-alanine  (CCO-CYTOSOL)
   Genes: PP_3846
   Note: BIOCYC: RXN-10760

490. RXN-14174, EC 3.5.1.100
   (R)-piperazine-2-tert-butylcarboxamide + H2O → tert-butylamine + (R)-piperazine-2-carboxylate  (CCO-CYTOSOL)
   Genes: PP_3846
   Note: BIOCYC: RXN-14174

491. UDP-N-acetyl-D-glucosamine 2-epimerase (UDPGLCNACEPIM-RXN), EC 5.1.3.14
   UDP-N-acetyl-alpha-D-glucosamine ⇌ UDP-N-acetyl-alpha-D-mannosamine  (CCO-CYTOSOL)
   Genes: PP_1811
   Note: BIOCYC: UDPGLCNACEPIM-RXN

492. Phenylethylalcohol:NAD+ oxidoreductase (RXN-7700), EC 1.1.1.1
   2-phenylethanol + NAD+ ⇌ phenylacetaldehyde + NADH + H+  (CCO-CYTOSOL)
   Genes: (PP_2492) or (PP_3839)
   Note: BIOCYC: RXN-7700

493. 1.2.99.7-RXN-PHENYLACETALDEHYDE/FAD/WATER//PHENYLACETATE/FADH2.50. (_1.2.99.7-RXN-PHENYLACETALDEHYDE/FAD/WATER//PHENYLACETATE/FADH2.50.)
   phenylacetaldehyde + FAD + H2O → phenylacetate + FADH2  (CCO-CYTOSOL)
   Genes: (PP_3308) or (PP_3309) or (PP_3310)
   Note: BIOCYC: 1.2.99.7-RXN

494. Phenylacetaldehyde:NAD+ oxidoreductase (PHENDEHYD-RXN), EC 1.2.1.39
   phenylacetaldehyde + NAD+ + H2O ⇌ phenylacetate + NADH + 2 H+  (CCO-CYTOSOL)
   Genes: (PP_3463) or (PP_2680) or (PP_2487) or (PP_0545)
   Note: BIOCYC: PHENDEHYD-RXN

495. 3,4-Dihydroxyphenylethyleneglycol:NAD+ oxidoreductase (RXN-10911), EC 1.1.1.1
   3,4-dihydroxyphenylglycol + NAD+ ⇌ 3,4-dihydroxyphenylglycolaldehyde + NADH + H+  (CCO-CYTOSOL)
   Genes: (PP_2492) or (PP_3839)
   Note: BIOCYC: RXN-10911

496. 3,4-Dihydroxymandelaldehyde:NAD+ oxidoreductase (RXN-10912), EC 1.2.1.3
   3,4-dihydroxyphenylglycolaldehyde + NAD+ + H2O → 3,4-dihydroxymandelate + NADH + 2 H+  (CCO-CYTOSOL)
   Genes: (PP_0545) or (PP_2487) or (PP_2680)
   Note: BIOCYC: RXN-10912

497. 5-hydroxyindole acetaldehyde reductase (RXN-10781), EC 1.1.1.1
   5-hydroxytryptophol + NAD+ ⇌ 5-hydroxyindole acetaldehyde + NADH + H+  (CCO-CYTOSOL)
   Genes: (PP_2492) or (PP_3839)
   Note: BIOCYC: RXN-10781

498. RXN-10779
   5-hydroxyindole acetaldehyde + L-cysteine ⇌ 5-hydroxyindole thiazolidine carboxylate + H2O + H+  (CCO-CYTOSOL)
   Note: BIOCYC: RXN-10779

499. 5-Hydroxyindoleacetaldehyde:NAD+ oxidoreductase (RXN-10780), EC 1.2.1.3
   5-hydroxyindole acetaldehyde + NAD+ + H2O → 5-hydroxyindole acetate + NADH + 2 H+  (CCO-CYTOSOL)
   Genes: (PP_0545) or (PP_2487) or (PP_2680)
   Note: BIOCYC: RXN-10780

500. GDPmannose 4,6-hydro-lyase (GDPMANDEHYDRA-RXN), EC 4.2.1.47
   GDP-alpha-D-mannose ⇌ GDP-4-dehydro-alpha-D-rhamnose + H2O  (CCO-CYTOSOL)
   Genes: PP_1799
   Note: BIOCYC: GDPMANDEHYDRA-RXN

501. RXN-7694, EC 1.1.1.1
   2-methylbutanol + NAD+ ⇌ 2-methylbutanal + NADH + H+  (CCO-CYTOSOL)
   Genes: (PP_2492) or (PP_3839)
   Note: BIOCYC: RXN-7694

502. Propane-1,3-diol:NAD+ 1-oxidoreductase (RXN-13198), EC 1.1.1.1
   propan-1-ol + NAD+ ⇌ 1-propanal + NADH + H+  (CCO-CYTOSOL)
   Genes: (PP_3839) or (PP_2492)
   Note: BIOCYC: RXN-13198

503. 1.2.99.7-RXN-CPD-665/FAD/WATER//PROPIONATE/FADH2.36. (_1.2.99.7-RXN-CPD-665/FAD/WATER//PROPIONATE/FADH2.36.)
   1-propanal + FAD + H2O → propanoate + FADH2  (CCO-CYTOSOL)
   Genes: (PP_3308) or (PP_3309) or (PP_3310)
   Note: BIOCYC: 1.2.99.7-RXN

504. ALDHDEHYDROG-RXN-CPD-665/NAD/WATER//PROPIONATE/NADH/PROTON.42., EC 1.2.1.3
   1-propanal + NAD+ + H2O → propanoate + NADH + 2 H+  (CCO-CYTOSOL)
   Genes: (PP_0545) or (PP_2487) or (PP_2680)
   Note: BIOCYC: ALDHDEHYDROG-RXN

505. phytol dehydrogenase (RXN66-478), EC 1.1.1.1
   phytol + NAD+ ⇌ phytenal + NADH + H+  (CCO-CYTOSOL)
   Genes: (PP_3839) or (PP_2492)
   Note: BIOCYC: RXN66-478

506. 1.2.99.7-RXN-CPD-14926/FAD/WATER//CPD-14927/FADH2.37. (_1.2.99.7-RXN-CPD-14926/FAD/WATER//CPD-14927/FADH2.37.)
   phytenal + FAD + H2O → phytenate + FADH2  (CCO-CYTOSOL)
   Genes: (PP_3308) or (PP_3309) or (PP_3310)
   Note: BIOCYC: 1.2.99.7-RXN

507. phytenoyl-CoA synthetase (RXN66-480), EC 6.2.1.3
   phytenate + ATP + CoA → phytenoyl-CoA + AMP + diphosphate  (CCO-CYTOSOL)
   Genes: (PP_2213) or (PP_2709) or (PP_3458) or (PP_3724) or (PP_4063) or (PP_2038) or (PP_4549) or (PP_4550)
   Note: BIOCYC: RXN66-480

508. TRANS-2-ENOYL-COA-REDUCTASE-NAD+-RXN-CPD-9965/NAD//CPD-14928/NADH/PROTON.36., EC 1.3.1.44
   phytenoyl-CoA + NADH + H+ → icosanoyl-CoA + NAD+  (CCO-CYTOSOL)
   Genes: PP_4635
   Note: BIOCYC: TRANS-2-ENOYL-COA-REDUCTASE-NAD+-RXN

509. Icosanoyl-CoA hydrolase (RXN-9629), EC 3.1.2.2
   icosanoyl-CoA + H2O → arachidate + CoA + H+  (CCO-CYTOSOL)
   Genes: (PP_2318) or (PP_0418) or (PP_5356) or (PP_5331) or (PP_4975) or (PP_4762) or (PP_2308) or (PP_1466) or (PP_1218)
   Note: BIOCYC: RXN-9629

510. BUTYRATE--COA-LIGASE-RXN-ARACHIDIC_ACID/ATP/CO-A//CPD-9965/AMP/PPI.42., EC 6.2.1.2
   arachidate + ATP + CoA → icosanoyl-CoA + AMP + diphosphate  (CCO-CYTOSOL)
   Genes: PP_3458
   Note: BIOCYC: BUTYRATE--COA-LIGASE-RXN

511. RXN66-479, EC 1.2.1.3
   phytenal + NAD+ + H2O → phytenate + NADH + 2 H+  (CCO-CYTOSOL)
   Genes: (PP_2680) or (PP_2487) or (PP_0545)
   Note: BIOCYC: RXN66-479

512. Carbonic acid hydro-lyase (CARBODEHYDRAT-RXN), EC 4.2.1.1
   carbonic acid ⇌ CO2 + H2O  (CCO-CYTOSOL)
   Genes: PP_0100
   Note: BIOCYC: CARBODEHYDRAT-RXN

513. RXN-7706, EC 1.1.1.1
   methionol + NAD+ ⇌ 3-methylthiopropanal + NADH + H+  (CCO-CYTOSOL)
   Genes: (PP_2492) or (PP_3839)
   Note: BIOCYC: RXN-7706

514. RXN-5424, EC 1.1.1.1
   indole-3-glycol + NAD+ ⇌ indole-3-glycol aldehyde + NADH + H+  (CCO-CYTOSOL)
   Genes: (PP_2492) or (PP_3839)
   Note: BIOCYC: RXN-5424

515. 3-Methylbutanol:NAD(P) oxidoreductase (RXN-7693), EC 1.1.1.1
   3-methylbutanol + NAD+ ⇌ 3-methylbutanal + NADH + H+  (CCO-CYTOSOL)
   Genes: (PP_2492) or (PP_3839)
   Note: BIOCYC: RXN-7693

516. 4-Hydroxyphenylethanol:NAD+ oxidoreductase (RXN3O-4113), EC 1.1.1.1
   4-tyrosol + NAD+ ⇌ (4-hydroxyphenyl)acetaldehyde + NADH + H+  (CCO-CYTOSOL)
   Genes: (PP_2492) or (PP_3839)
   Note: BIOCYC: RXN3O-4113

517. 3,4-dihydroxyphenylglycol dehydrogenase (RXN-10915), EC 1.1.1.1
   3-methoxy-4-hydroxyphenylglycol + NAD+ ⇌ 3-methoxy-4-hydroxyphenylglycolaldehyde + NADH + H+  (CCO-CYTOSOL)
   Genes: (PP_2492) or (PP_3839)
   Note: BIOCYC: RXN-10915

518. 3-Methoxy-4-hydroxyphenylglycolaldehyde:NAD+ oxidoreductase (RXN-10917), EC 1.2.1.3
   3-methoxy-4-hydroxyphenylglycolaldehyde + NAD+ + H2O → vanillyl mandelate + NADH + 2 H+  (CCO-CYTOSOL)
   Genes: (PP_0545) or (PP_2487) or (PP_2680)
   Note: BIOCYC: RXN-10917

519. 5.3.1.23-RXN (_5.3.1.23-RXN)
   S-(methyl-5-thio-alpha-D-ribose 1-phosphate ⇌ 5-(methylthio)ribulose 1-phosphate  (CCO-CYTOSOL)
   Genes: PP_1766
   Note: BIOCYC: 5.3.1.23-RXN

520. RXN-7657, EC 1.1.1.1
   isobutanol + NAD+ ⇌ isobutanal + NADH + H+  (CCO-CYTOSOL)
   Genes: (PP_2492) or (PP_3839)
   Note: BIOCYC: RXN-7657

521. 2.1.1.64-RXN (_2.1.1.64-RXN)
   3-demethylubiquinol-9 + S-adenosyl-L-methionine → ubiquinol-9 + S-adenosyl-L-homocysteine + H+  (CCO-CYTOSOL)
   Genes: PP_1765
   Note: BIOCYC: 2.1.1.64-RXN

522. 3-demethylubiquinone-10 3-O-methyltransferase (RXN-9237), EC 2.1.1.64
   3-demethylubiquinol-10 + S-adenosyl-L-methionine → ubiquinol-10 + S-adenosyl-L-homocysteine + H+  (CCO-CYTOSOL)
   Genes: PP_1765
   Note: BIOCYC: RXN-9237

523. 3.6.3.29-RXN (_3.6.3.29-RXN)
   molybdate [CCO-OUT] + H2O [CCO-IN] + ATP [CCO-IN] → molybdate [CCO-IN] + phosphate [CCO-IN] + ADP [CCO-IN] + H+ [CCO-IN]
   Note: BIOCYC: 3.6.3.29-RXN

524. molybdate transport via ABC system (ABC-19-RXN), EC 3.6.3.29
   molybdate [CCO-OUT] + H2O [CCO-IN] + ATP [CCO-IN] → molybdate [CCO-IN] + phosphate [CCO-IN] + ADP [CCO-IN] + H+ [CCO-IN]
   Note: BIOCYC: ABC-19-RXN

525. 3-demethylubiquinone-7 3-O-methyltransferase (RXN-9229), EC 2.1.1.64
   3-demethylubiquinol-7 + S-adenosyl-L-methionine → ubiquinol-7 + S-adenosyl-L-homocysteine + H+  (CCO-CYTOSOL)
   Genes: PP_1765
   Note: BIOCYC: RXN-9229

526. 2-octaprenyl-3-methyl-5-hydroxy-6-methoxy-1,4-benzoquinone methyltransferase (RXN-11758), EC 2.1.1.64
   a 3-demethyubiquinol + S-adenosyl-L-methionine → an ubiquinol + S-adenosyl-L-homocysteine + H+  (CCO-CYTOSOL)
   Genes: PP_1765
   Note: BIOCYC: RXN-11758

527. 3-demethylubiquinol-6 3-O-methyltransferase (RXN3O-102), EC 2.1.1.64
   3-demethylubiquinol-6 + S-adenosyl-L-methionine → S-adenosyl-L-homocysteine + ubiquinol-6 + H+  (CCO-CYTOSOL)
   Genes: PP_1765
   Note: BIOCYC: RXN3O-102

528. 10-formyltetrahydrofolate:L-methionyl-tRNA N-formyltransferase (METHIONYL-TRNA-FORMYLTRANSFERASE-RXN), EC 2.1.2.9
   an L-methionyl-[initiator tRNAMet] + a 10-formyltetrahydrofolate ⇌ an N-formyl-L-methionyl-[initiator tRNAmet] + a tetrahydrofolate + H+  (CCO-CYTOSOL)
   Genes: PP_0067
   Note: BIOCYC: METHIONYL-TRNA-FORMYLTRANSFERASE-RXN

529. 16S rRNA (cytosine967-C5)-methyltransferase (RXN-11591), EC 2.1.1.176
   a cytosine967 in 16S rRNA + S-adenosyl-L-methionine → a 5-methylcytosine967 in 16S rRNA + S-adenosyl-L-homocysteine + H+  (CCO-CYTOSOL)
   Genes: PP_0066
   Note: BIOCYC: RXN-11591

530. RXN-9225, EC 2.1.1.222
   3-(all-trans-heptaprenyl)benzene-1,2-diol + S-adenosyl-L-methionine → 2-methoxy-6-(all-trans-heptaprenyl)phenol + S-adenosyl-L-homocysteine + H+  (CCO-CYTOSOL)
   Genes: PP_1765
   Note: BIOCYC: RXN-9225

531. RXN-9240, EC 2.1.1.222
   3-(all-trans-nonaprenyl)benzene-1,2-diol + S-adenosyl-L-methionine → 2-methoxy-6-(all-trans-nonaprenyl)phenol + S-adenosyl-L-homocysteine + H+  (CCO-CYTOSOL)
   Genes: PP_1765
   Note: BIOCYC: RXN-9240

532. 2-octaprenyl-6-hydroxyphenyl methylase (RXN-12160), EC 2.1.1.222
   a 3-(all-trans-polyrenyl)benzene-1,2-diol + S-adenosyl-L-methionine → a 2-methoxy-6-(all-trans-polyprenyl)phenol + S-adenosyl-L-homocysteine + H+  (CCO-CYTOSOL)
   Genes: PP_1765
   Note: BIOCYC: RXN-12160

533. A-esterase (ARYLESTERASE-RXN), EC 3.1.1.2
   a phenyl acetate + H2O → a phenol + acetate + H+  (CCO-CYTOSOL)
   Genes: PP_5253
   Note: BIOCYC: ARYLESTERASE-RXN

534. RXN-9233, EC 2.1.1.222
   3-(all-trans-decaprenyl)benzene-1,2-diol + S-adenosyl-L-methionine → 6-(all-trans-decaprenyl)-2-methoxy-phenol + S-adenosyl-L-homocysteine + H+  (CCO-CYTOSOL)
   Genes: PP_1765
   Note: BIOCYC: RXN-9233

535. 16S rRNA (guanine527-N7)-methyltransferase (RXN-11578), EC 2.1.1.170
   a guanine527 in 16S rRNA + S-adenosyl-L-methionine → an N7-methylguanine527 in 16S rRNA + S-adenosyl-L-homocysteine  (CCO-CYTOSOL)
   Genes: PP_0003
   Note: BIOCYC: RXN-11578

536. 2-Phosphoglycolate phosphohydrolase (GPH-RXN), EC 3.1.3.18
   2-phosphoglycolate + H2O → glycolate + phosphate  (CCO-CYTOSOL)
   Genes: (PP_0416) or (PP_1764)
   Note: BIOCYC: GPH-RXN

537. CTP pyriphosphate-lyase (cyclizing) (CYTIDYLATE-CYCLASE-RXN), EC 4.6.1.6
   CTP ⇌ cyclic 3',5'-cytidine monophosphate + diphosphate  (CCO-CYTOSOL)
   Genes: PP_5222
   Note: BIOCYC: CYTIDYLATE-CYCLASE-RXN

538. 3.1.4.17-RXN-CPD-683/WATER//CMP/PROTON.26. (_3.1.4.17-RXN-CPD-683/WATER//CMP/PROTON.26.)
   cyclic 3',5'-cytidine monophosphate + H2O → CMP + H+  (CCO-CYTOSOL)
   Genes: PP_4917
   Note: BIOCYC: 3.1.4.17-RXN

539. tRNA (5-methylaminomethyl-2-thiouridylate)-methyltransferase (RXN0-5144), EC 2.1.1.61
   a 5-aminomethyl-2-thiouridine34 in tRNA + S-adenosyl-L-methionine → a 5-methylaminomethyl-2-thiouridine34 in tRNA + S-adenosyl-L-homocysteine + H+  (CCO-CYTOSOL)
   Genes: PP_1751
   Note: BIOCYC: RXN0-5144

540. RXN0-2281
   selenophosphate + a 5-methylaminomethyl-2-thiouridine34 in tRNA ⇌ a 5-methylaminomethyl-2-selenouridine in tRNA + thiophosphate  (CCO-CYTOSOL)
   Genes: PP_0822
   Note: BIOCYC: RXN0-2281

541. ATP pyrophosphate-lyase (cyclizing) (ADENYLATECYC-RXN), EC 4.6.1.1
   ATP ⇌ cyclic-AMP + diphosphate  (CCO-CYTOSOL)
   Genes: PP_5222
   Note: BIOCYC: ADENYLATECYC-RXN

542. ATP phosphohydrolase (protein-secreting) (ATPASE-RXN), EC 3.6.1.15
   ATP + H2O → phosphate + ADP + H+  (CCO-CYTOSOL)
   Genes: (PP_2032) or (PP_4898) or (PP_5214)
   Note: BIOCYC: ATPASE-RXN

543. RXN-16130, EC 4.2.1.134
   (3R,9Z,12Z,15Z,18Z,21Z)-3-hydroxytetracosapentaenoyl-CoA ⇌ (2E,9Z,12Z,15Z,18Z,21Z)-tetracosahexaenoyl-CoA + H2O  (CCO-CYTOSOL)
   Genes: (PP_4817) or (PP_3000) or (PP_0580)
   Note: BIOCYC: RXN-16130

544. 5-FORMYL-THF-CYCLO-LIGASE-RXN (_5-FORMYL-THF-CYCLO-LIGASE-RXN), EC 6.3.3.2
   a (6S)-5-formyltetrahydrofolate + ATP → a 5,10-methenyltetrahydrofolate + phosphate + ADP  (CCO-CYTOSOL)
   Genes: PP_5203
   Note: BIOCYC: 5-FORMYL-THF-CYCLO-LIGASE-RXN

545. 3.4.11.1-RXN (_3.4.11.1-RXN), EC 3.4.11.9
   a peptide with an N-terminal X-L-proline + H2O → a proteinogenic amino acid + a peptide with an N-terminal L-proline + H+  (CCO-CYTOSOL)
   Genes: (PP_4432) or (PP_4752) or (PP_0980) or (PP_5200)
   Note: BIOCYC: 3.4.11.1-RXN

546. 3.4.11.5-RXN (_3.4.11.5-RXN)
   a peptide with an N-terminal L-proline + H2O → a peptide + L-proline + H+  (CCO-CYTOSOL)
   Genes: PP_5028
   Note: BIOCYC: 3.4.11.5-RXN

547. (S)-piperidine-2-carboxamide amidohydrolase (RXN-10758), EC 3.5.1.101
   L-proline amide + H2O ⇌ L-proline + ammonium  (CCO-CYTOSOL)
   Genes: PP_3645
   Note: BIOCYC: RXN-10758

548. proline betaine transport in via ABC system (TRANS-RXN-324), EC 3.6.3.32
   L-proline betaine [CCO-OUT] + H2O [CCO-IN] + ATP [CCO-IN] → L-proline betaine [CCO-IN] + phosphate [CCO-IN] + ADP [CCO-IN] + H+ [CCO-IN]
   Note: BIOCYC: TRANS-RXN-324

549. RXN-8638-BETAINE/ATP/WATER//BETAINE/ADP/Pi/PROTON.41., EC 3.6.3.32
   glycine betaine [CCO-OUT] + H2O [CCO-IN] + ATP [CCO-IN] → glycine betaine [CCO-IN] + phosphate [CCO-IN] + ADP [CCO-IN] + H+ [CCO-IN]
   Note: BIOCYC: RXN-8638

550. RXN-8638-BETAINE_ALDEHYDE/ATP/WATER//BETAINE_ALDEHYDE/ADP/Pi/PROTON.59., EC 3.6.3.32
   betaine aldehyde [CCO-OUT] + H2O [CCO-IN] + ATP [CCO-IN] → betaine aldehyde [CCO-IN] + phosphate [CCO-IN] + ADP [CCO-IN] + H+ [CCO-IN]
   Note: BIOCYC: RXN-8638

551. RXN-8638-BETAINE-ALDEHYDE-HYDRATE/ATP/WATER//BETAINE-ALDEHYDE-HYDRATE/ADP/Pi/PROTON.75., EC 3.6.3.32
   betaine aldehyde hydrate [CCO-OUT] + H2O [CCO-IN] + ATP [CCO-IN] → betaine aldehyde hydrate [CCO-IN] + phosphate [CCO-IN] + ADP [CCO-IN] + H+ [CCO-IN]
   Note: BIOCYC: RXN-8638

552. RXN-8638-CHOLINE/ATP/WATER//CHOLINE/ADP/Pi/PROTON.41., EC 3.6.3.32
   choline [CCO-OUT] + H2O [CCO-IN] + ATP [CCO-IN] → choline [CCO-IN] + phosphate [CCO-IN] + ADP [CCO-IN] + H+ [CCO-IN]
   Note: BIOCYC: RXN-8638

553. RXN0-7230-CHOLINE/UBIQUINONE-8//BETAINE_ALDEHYDE/CPD-9956.48., EC 1.1.99.1
   choline [CCO-IN] + ubiquinone-8 [CCO-OUT-CCO-IN] → betaine aldehyde [CCO-IN] + ubiquinol-8 [CCO-OUT-CCO-IN]
   Genes: (PP_0056) or (PP_5064)
   Note: BIOCYC: RXN0-7230

554. RXN-8638-CPD-543/ATP/WATER//CPD-543/ADP/Pi/PROTON.41., EC 3.6.3.32
   choline sulfate [CCO-OUT] + H2O [CCO-IN] + ATP [CCO-IN] → choline sulfate [CCO-IN] + phosphate [CCO-IN] + ADP [CCO-IN] + H+ [CCO-IN]
   Note: BIOCYC: RXN-8638

555. RXN-8638-CPD-821/ATP/WATER//CPD-821/ADP/Pi/PROTON.41., EC 3.6.3.32
   L-proline betaine [CCO-OUT] + H2O [CCO-IN] + ATP [CCO-IN] → L-proline betaine [CCO-IN] + phosphate [CCO-IN] + ADP [CCO-IN] + H+ [CCO-IN]
   Note: BIOCYC: RXN-8638

556. 23S RNA PSI746 synthase (RXN-11843), EC 5.4.99.29
   uridine746 in 23S rRNA ⇌ a pseudouridine746 in 23S rRNA  (CCO-CYTOSOL)
   Genes: PP_1731
   Note: BIOCYC: RXN-11843

557. Pus9p (RXN-11842), EC 5.4.99.28
   a uridine32 in tRNA ⇌ a pseudouridine32 in tRNA  (CCO-CYTOSOL)
   Genes: (PP_2110) or (PP_1731)
   Note: BIOCYC: RXN-11842

558. Thiosulfate-ABC transport (ABC-7-RXN), EC 3.6.3.25
   thiosulfate [CCO-OUT] + H2O [CCO-IN] + ATP [CCO-IN] → thiosulfate [CCO-IN] + phosphate [CCO-IN] + ADP [CCO-IN] + H+ [CCO-IN]
   Note: BIOCYC: ABC-7-RXN

559. 3.6.3.25-RXN (_3.6.3.25-RXN)
   sulfate [CCO-OUT] + H2O [CCO-IN] + ATP [CCO-IN] → sulfate [CCO-IN] + phosphate [CCO-IN] + ADP [CCO-IN] + H+ [CCO-IN]
   Note: BIOCYC: 3.6.3.25-RXN

560. Sulfate-ABC transport (ABC-70-RXN), EC 3.6.3.25
   sulfate [CCO-OUT] + H2O [CCO-IN] + ATP [CCO-IN] → sulfate [CCO-IN] + phosphate [CCO-IN] + ADP [CCO-IN] + H+ [CCO-IN]
   Note: BIOCYC: ABC-70-RXN

561. ribose pyranase (RXN0-5305)
   beta-D-ribofuranose ⇌ aldehydo-D-ribose  (CCO-CYTOSOL)
   Note: BIOCYC: RXN0-5305

562. RXN-14882
   aldehydo-D-ribose ⇌ D-ribofuranose  (CCO-CYTOSOL)
   Note: BIOCYC: RXN-14882

563. RXN-14883-CPD-15818//CPD0-1110.21.
   aldehydo-D-ribose ⇌ beta-D-ribopyranose  (CCO-CYTOSOL)
   Note: BIOCYC: RXN-14883

564. RXN-14883
   aldehydo-D-ribose ⇌ D-ribopyranose  (CCO-CYTOSOL)
   Note: BIOCYC: RXN-14883

565. RXN-11236-NITRATE/CPD-9956//NITRITE/UBIQUINONE-8/WATER.45., EC 1.7.5.1
   nitrate [CCO-IN] + ubiquinol-8 [CCO-OUT-CCO-IN] → nitrite [CCO-IN] + H2O [CCO-IN] + ubiquinone-8 [CCO-OUT-CCO-IN]
   Genes: PP_1703
   Note: BIOCYC: RXN-11236

566. RXN-14056
   (R)-methylmalonate-semialdehyde ⇌ (S)-methylmalonate-semialdehyde  (CCO-CYTOSOL)
   Note: BIOCYC: RXN-14056

567. RXN-17753
   carbamoyl phosphate → cyanate + phosphate + H+  (CCO-CYTOSOL)
   Note: BIOCYC: RXN-17753

568. 2-lysophosphatidylcholine acylhydrolase (LYSOPHOSPHOLIPASE-RXN), EC 3.1.1.5
   a 1-acyl-sn-glycero-3-phosphocholine + H2O → a carboxylate + sn-glycero-3-phosphocholine + H+  (CCO-CYTOSOL)
   Genes: (PP_2318) or (PP_5161)
   Note: BIOCYC: LYSOPHOSPHOLIPASE-RXN

569. RXN-8243
   6-amino-2-oxohexanoate + hydrogen peroxide → 5-aminopentanoate + CO2 + H2O  (CCO-CYTOSOL)
   Note: BIOCYC: RXN-8243

570. RXN0-7124-NITRATE/CPD-9956/PROTON//NITRITE/UBIQUINONE-8/PROTON/WATER.59., EC 1.7.5.1
   ubiquinol-8 [T] + nitrate [CCO-IN] + 2 H+ [CCO-IN] → ubiquinone-8 [T] + nitrite [CCO-IN] + 2 H+ [CCO-OUT] + H2O [CCO-IN]
   Genes: PP_1703
   Note: BIOCYC: RXN0-7124

571. RXN-14394, EC 2.3.1.16
   3-oxo-(5Z)-tetradecenoyl-CoA + CoA → (3Z)-dodec-3-enoyl-CoA + acetyl-CoA  (CCO-CYTOSOL)
   Genes: (PP_1377) or (PP_2051) or (PP_2137) or (PP_3754)
   Note: BIOCYC: RXN-14394

572. RXN-12753
   NADH + H2O → (S)-NADHX  (CCO-CYTOSOL)
   Note: BIOCYC: RXN-12753

573. (6S)-6beta-hydroxy-1,4,5,6-tetrahydronicotinamide-adenine-dinucleotide hydro-lyase (ADP-hydrolysing; NADH-forming) (RXN0-6727), EC 4.2.1.136
   (S)-NADHX + ADP ⇌ phosphate + AMP + NADH + H+  (CCO-CYTOSOL)
   Genes: PP_4899
   Note: BIOCYC: RXN0-6727

574. RXN-19312, EC 3.1.1.5
   a 1-acyl 2-lyso-phosphatidylethanolamine + H2O → sn-glycero-3-phosphoethanolamine + a carboxylate + H+  (CCO-CYTOSOL)
   Genes: (PP_2318) or (PP_5161)
   Note: BIOCYC: RXN-19312

575. sn-Glycero-3-phosphoethanolamine glycerophosphohydrolase (RXN-14160), EC 3.1.4.46
   sn-glycero-3-phosphoethanolamine + H2O → sn-glycerol 3-phosphate + ethanolamine + H+  (CCO-CYTOSOL)
   Genes: PP_2152
   Note: BIOCYC: RXN-14160

576. RXN-16117, EC 2.3.1.15
   18-hydroxyoleoyl-CoA + sn-glycerol 3-phosphate ⇌ 1-(18-hydroxyoleoyl)-sn-glycrol 3-phosphate + CoA  (CCO-CYTOSOL)
   Genes: (PP_1520) or (PP_0391)
   Note: BIOCYC: RXN-16117

577. RXN-16118, EC 2.3.1.51
   18-hydroxylinoleoyl-CoA + 1-(18-hydroxyoleoyl)-sn-glycrol 3-phosphate ⇌ 1-[18-hydroxyoeoyl]-2-[18-hydroxy-lioleoyl]-sn-glycerol 3-phosphate + CoA  (CCO-CYTOSOL)
   Genes: (PP_1844) or (PP_0058)
   Note: BIOCYC: RXN-16118

578. RXNQT-4385 (RXN-15045), EC 2.3.1.15
   oleoyl-CoA + sn-glycerol 3-phosphate ⇌ 1-oleoyl-sn-glycerol 3-phosphate + CoA  (CCO-CYTOSOL)
   Genes: (PP_1520) or (PP_0391)
   Note: BIOCYC: RXN-15045

579. RXN-15043, EC 2.3.1.51
   oleoyl-CoA + 1-oleoyl-sn-glycerol 3-phosphate ⇌ dioleoyl phosphatidate + CoA  (CCO-CYTOSOL)
   Genes: (PP_1844) or (PP_0058)
   Note: BIOCYC: RXN-15043

580. RXN-13805, EC 2.3.1.15
   hexadecanedioyl-CoA + sn-glycerol 3-phosphate ⇌ 1-C16:0-alpha,omega-dicarboxyl-2-lysophosphatidate + CoA  (CCO-CYTOSOL)
   Genes: (PP_1520) or (PP_0391)
   Note: BIOCYC: RXN-13805

581. RXN-17017, EC 2.3.1.15
   sn-glycerol 3-phosphate + a myristoyl-[acp] → 1-myristoyl-sn-glycerol 3-phosphate + a soluble [acyl-carrier protein]  (CCO-CYTOSOL)
   Genes: (PP_0391) or (PP_1520)
   Note: BIOCYC: RXN-17017

582. RXN-17020, EC 2.3.1.51
   1-myristoyl-sn-glycerol 3-phosphate + a palmitoleoyl-[acp] → 1-myristoyl-2-palmitoleoyl-sn-glycerol 3-phosphate + a soluble [acyl-carrier protein]  (CCO-CYTOSOL)
   Genes: (PP_0058) or (PP_1844)
   Note: BIOCYC: RXN-17020

583. RXN-17021, EC 2.3.1.51
   1-myristoyl-sn-glycerol 3-phosphate + myristoyl-CoA → 1,2-dimyristoyl-sn-glycerol 3-phosphate + CoA  (CCO-CYTOSOL)
   Genes: (PP_1844) or (PP_0058)
   Note: BIOCYC: RXN-17021

584. RXN-17022, EC 2.3.1.51
   1-myristoyl-sn-glycerol 3-phosphate + a myristoyl-[acp] → 1,2-dimyristoyl-sn-glycerol 3-phosphate + a soluble [acyl-carrier protein]  (CCO-CYTOSOL)
   Genes: (PP_0058) or (PP_1844)
   Note: BIOCYC: RXN-17022

585. RXN-17018, EC 2.3.1.15
   sn-glycerol 3-phosphate + a palmitoyl-[acp] → 1-palmitoyl-sn-glycerol 3-phosphate + a soluble [acyl-carrier protein]  (CCO-CYTOSOL)
   Genes: (PP_0391) or (PP_1520)
   Note: BIOCYC: RXN-17018

586. RXN-16032-PALMITYL-COA/1-PALMITOYLGLYCEROL-3-PHOSPHATE//CPD0-1422/CO-A.61., EC 2.3.1.51
   palmitoyl-CoA + 1-palmitoyl-sn-glycerol 3-phosphate ⇌ dipalmitoyl phosphatidate + CoA  (CCO-CYTOSOL)
   Genes: (PP_0058) or (PP_1844)
   Note: BIOCYC: RXN-16032

587. RXN-17023, EC 2.3.1.51
   myristoyl-CoA + 1-palmitoyl-sn-glycerol 3-phosphate → 1-palmitoyl-2-myristoyl phosphatidate + CoA  (CCO-CYTOSOL)
   Genes: (PP_1844) or (PP_0058)
   Note: BIOCYC: RXN-17023

588. RXN-17014, EC 2.3.1.51
   a cis-vaccenoyl-[acp] + 1-palmitoyl-sn-glycerol 3-phosphate → 1-palmitoyl-2-cis-vaccenoyl phosphatidate + a soluble [acyl-carrier protein]  (CCO-CYTOSOL)
   Genes: (PP_0058) or (PP_1844)
   Note: BIOCYC: RXN-17014

589. RXN0-6705, EC 2.3.1.51
   1-palmitoyl-sn-glycerol 3-phosphate + a palmitoyl-[acp] → dipalmitoyl phosphatidate + a soluble [acyl-carrier protein]  (CCO-CYTOSOL)
   Genes: (PP_0058) or (PP_1844)
   Note: BIOCYC: RXN0-6705

590. RXN-17024, EC 2.3.1.51
   1-palmitoyl-sn-glycerol 3-phosphate + a myristoyl-[acp] → 1-palmitoyl-2-myristoyl phosphatidate + a soluble [acyl-carrier protein]  (CCO-CYTOSOL)
   Genes: (PP_0058) or (PP_1844)
   Note: BIOCYC: RXN-17024

591. RXN-17012, EC 2.3.1.51
   1-palmitoyl-sn-glycerol 3-phosphate + a palmitoleoyl-[acp] → 1-palmitoyl-2-palmitoleoyl-sn-glycerol 3-phosphate + a soluble [acyl-carrier protein]  (CCO-CYTOSOL)
   Genes: (PP_0058) or (PP_1844)
   Note: BIOCYC: RXN-17012

592. RXN-17010, EC 2.3.1.51
   cis-vaccenoyl-CoA + 1-palmitoyl-sn-glycerol 3-phosphate → 1-palmitoyl-2-cis-vaccenoyl phosphatidate + CoA  (CCO-CYTOSOL)
   Genes: (PP_1844) or (PP_0058)
   Note: BIOCYC: RXN-17010

593. RXN-17016, EC 2.3.1.15
   a cis-vaccenoyl-[acp] + sn-glycerol 3-phosphate → 1-cis-vaccenoyl-sn-glycerol-3-phosphate + a soluble [acyl-carrier protein]  (CCO-CYTOSOL)
   Genes: (PP_0391) or (PP_1520)
   Note: BIOCYC: RXN-17016

594. RXN-17011, EC 2.3.1.51
   cis-vaccenoyl-CoA + 1-cis-vaccenoyl-sn-glycerol-3-phosphate → 1,2-dicis-vaccenoyl-phosphatidate + CoA  (CCO-CYTOSOL)
   Genes: (PP_1844) or (PP_0058)
   Note: BIOCYC: RXN-17011

595. RXN-17015, EC 2.3.1.51
   a cis-vaccenoyl-[acp] + 1-cis-vaccenoyl-sn-glycerol-3-phosphate → 1,2-dicis-vaccenoyl-phosphatidate + a soluble [acyl-carrier protein]  (CCO-CYTOSOL)
   Genes: (PP_0058) or (PP_1844)
   Note: BIOCYC: RXN-17015

596. RXN-17013, EC 2.3.1.51
   1-cis-vaccenoyl-sn-glycerol-3-phosphate + a palmitoleoyl-[acp] → 1-cis-vaccenoyl-2-palmitoleoyl-sn-glycerol-3-phosphate + a soluble [acyl-carrier protein]  (CCO-CYTOSOL)
   Genes: (PP_0058) or (PP_1844)
   Note: BIOCYC: RXN-17013

597. glycerol-3-phosphate dehydrogenase (ubiquinone-8) (GLYC3PDEHYDROG-RXN), EC 1.1.5.3
   sn-glycerol 3-phosphate + ubiquinone-8 → glycerone phosphate + ubiquinol-8  (CCO-CYTOSOL)
   Genes: PP_1073
   Note: BIOCYC: GLYC3PDEHYDROG-RXN

598. 1.1.1.8-RXN (_1.1.1.8-RXN)
   glycerone phosphate + NADH + H+ → sn-glycerol 3-phosphate + NAD+  (CCO-CYTOSOL)
   Genes: PP_4169
   Note: BIOCYC: 1.1.1.8-RXN

599. D-Fructose 1-phosphate D-glyceraldehyde-3-phosphate-lyase (RXN-8631), EC 4.1.2.13
   beta-D-fructofuranose 1-phosphate ⇌ D-glyceraldehyde + glycerone phosphate  (CCO-CYTOSOL)
   Genes: PP_4960
   Note: BIOCYC: RXN-8631

600. RXN0-6369-NITRATE/CPD-9956//NITRITE/UBIQUINONE-8/WATER.45., EC 1.7.5.1
   nitrate [CCO-OUT] + ubiquinol-8 [CCO-OUT-CCO-IN] → nitrite [CCO-OUT] + H2O [CCO-OUT] + ubiquinone-8 [CCO-OUT-CCO-IN]
   Genes: PP_1703
   Note: BIOCYC: RXN0-6369

601. RXN-14503-CPD-15377//BETA-D-XYLOSE.25.
   aldehydo-D-xylose ⇌ beta-D-xylopyranose  (CCO-CYTOSOL)
   Note: BIOCYC: RXN-14503

602. RXN-8773-XYLITOL/NADP//BETA-D-XYLOSE/NADPH/PROTON.41., EC 1.1.1.21
   xylitol + NADP+ ⇌ beta-D-xylopyranose + NADPH + H+  (CCO-CYTOSOL)
   Genes: PP_2492
   Note: BIOCYC: RXN-8773

603. RXN-14503-CPD-15377//XYLOSE.18.
   aldehydo-D-xylose ⇌ alpha-D-xylopyranose  (CCO-CYTOSOL)
   Note: BIOCYC: RXN-14503

604. RXN-8773-XYLITOL/NADP//XYLOSE/NADPH/PROTON.34., EC 1.1.1.21
   xylitol + NADP+ ⇌ alpha-D-xylopyranose + NADPH + H+  (CCO-CYTOSOL)
   Genes: PP_2492
   Note: BIOCYC: RXN-8773

605. RXN-14503
   aldehydo-D-xylose ⇌ D-xylopyranose  (CCO-CYTOSOL)
   Note: BIOCYC: RXN-14503

606. Xylitol:NADP+ oxidoreductase (RXN-8773), EC 1.1.1.21
   xylitol + NADP+ ⇌ D-xylopyranose + NADPH + H+  (CCO-CYTOSOL)
   Genes: PP_2492
   Note: BIOCYC: RXN-8773

607. RXN-10015
   autoinducer 2 → (2R,4S)-2-methyl-2,4-dihydroxydihydrofuran-3-one  (CCO-CYTOSOL)
   Note: BIOCYC: RXN-10015

608. RXN-10017
   (2R,4S)-2-methyl-2,4-dihydroxydihydrofuran-3-one + H2O → (2R,4S)-2-methyl-2,3,3,4-tetrahydroxytetrahydrofuran  (CCO-CYTOSOL)
   Note: BIOCYC: RXN-10017

609. NADH:nitrate oxidoreductase (NITRATE-REDUCTASE-NADH-RXN), EC 1.7.1.1
   nitrite + NAD+ + H2O ⇌ nitrate + NADH + H+  (CCO-CYTOSOL)
   Genes: PP_1703
   Note: BIOCYC: NITRATE-REDUCTASE-NADH-RXN

610. 1.7.7.2-RXN (_1.7.7.2-RXN)
   nitrite + 2 an oxidized ferredoxin [iron-sulfur] cluster + H2O ⇌ nitrate + 2 a reduced ferredoxin [iron-sulfur] cluster + 2 H+  (CCO-CYTOSOL)
   Genes: PP_1703
   Note: BIOCYC: 1.7.7.2-RXN

611. isopentenyl-diphosphate:NAD(P)+ oxidoreductase (ISPH2-RXN), EC 1.17.7.4
   isopentenyl diphosphate + 2 an oxidized ferredoxin [iron-sulfur] cluster + H2O ⇌ (E)-4-hydroxy-3-methylbut-2-en-1-yl diphosphate + 2 a reduced ferredoxin [iron-sulfur] cluster + 2 H+  (CCO-CYTOSOL)
   Genes: PP_0606
   Note: BIOCYC: ISPH2-RXN

612. dimethyallyl diphosphate:NADP+ oxidoreductase (RXN0-884), EC 1.17.7.4
   dimethylallyl diphosphate + 2 an oxidized ferredoxin [iron-sulfur] cluster + H2O ⇌ (E)-4-hydroxy-3-methylbut-2-en-1-yl diphosphate + 2 a reduced ferredoxin [iron-sulfur] cluster + 2 H+  (CCO-CYTOSOL)
   Genes: PP_0606
   Note: BIOCYC: RXN0-884

613. (E)-4-hydroxy-3-methylbut-2-en-1-yl-diphosphate:oxidized ferredoxin oxidoreductase (RXN0-882), EC 1.17.7.1
   2 an oxidized ferredoxin [iron-sulfur] cluster + (E)-4-hydroxy-3-methylbut-2-en-1-yl diphosphate + H2O ⇌ 2-C-methyl-D-erythritol-2,4-cyclodiphosphate + 2 a reduced ferredoxin [iron-sulfur] cluster + H+  (CCO-CYTOSOL)
   Genes: PP_0853
   Note: BIOCYC: RXN0-882

614. RXN-18388, EC 2.8.1.4
   a [ThiI sulfur-carrier protein]-S-sulfanyl-L-cysteine + a uracil in tRNA + ATP + 2 a reduced ferredoxin [iron-sulfur] cluster + H+ → a 4-thiouracil in tRNA + a [ThiI sulfur-carrier protein]-L-cysteine + AMP + diphosphate + 2 an oxidized ferredoxin [iron-sulfur] cluster  (CCO-CYTOSOL)
   Genes: PP_5045
   Note: BIOCYC: RXN-18388

615. NADP+:ferredoxin oxidoreductase (RXN-17897), EC 1.18.1.2
   NADP+ + 2 a reduced ferredoxin [iron-sulfur] cluster + H+ ⇌ NADPH + 2 an oxidized ferredoxin [iron-sulfur] cluster  (CCO-CYTOSOL)
   Genes: (PP_1638) or (PP_4646)
   Note: BIOCYC: RXN-17897

616. RXN-14382
   an [L-cysteine desulfurase]-S-sulfanyl-L-cysteine + a [ThiI sulfur-carrier protein]-L-cysteine → an [L-cysteine desulfurase]-L-cysteine + a [ThiI sulfur-carrier protein]-S-sulfanyl-L-cysteine  (CCO-CYTOSOL)
   Genes: (PP_0842) or (PP_1529) or (PP_2435)
   Note: BIOCYC: RXN-14382

617. RXN-9787, EC 2.8.1.7
   a [ThiI sulfur-carrier protein]-L-cysteine + L-cysteine → a [ThiI sulfur-carrier protein]-S-sulfanyl-L-cysteine + L-alanine  (CCO-CYTOSOL)
   Genes: (PP_2435) or (PP_1529) or (PP_0842)
   Note: BIOCYC: RXN-9787

618. L-cysteine:tRNA sulfurtransferase (TRNA-S-TRANSFERASE-RXN), EC 2.8.1.-
   a cytosine32 in tRNA + an [L-cysteine desulfurase]-S-sulfanyl-L-cysteine + ATP + 2 a reduced ferredoxin [iron-sulfur] cluster + H+ → a 2-thiocytosine32 in tRNA + an [L-cysteine desulfurase]-L-cysteine + AMP + diphosphate + 2 an oxidized ferredoxin [iron-sulfur] cluster  (CCO-CYTOSOL)
   Genes: PP_1641
   Note: BIOCYC: TRNA-S-TRANSFERASE-RXN

619. 2-Phospho-4-(cytidine 5'-diphospho)-2-C-methyl-D-erythritol (RXN0-302), EC 4.6.1.12
   2-phospho-4-(cytidine 5'-diphospho)-2-C-methyl-D-erythritol ⇌ 2-C-methyl-D-erythritol-2,4-cyclodiphosphate + CMP  (CCO-CYTOSOL)
   Genes: PP_1618
   Note: BIOCYC: RXN0-302

620. RXN-15035, EC 3.1.1.5
   1-(oleoyl)-sn-glycero-3-phosphoethanolamine + H2O → oleate + sn-glycero-3-phosphoethanolamine + H+  (CCO-CYTOSOL)
   Genes: (PP_5161) or (PP_2318)
   Note: BIOCYC: RXN-15035

621. acyl coa transferase (c18:1(c9)) (RXN-9644), EC 6.2.1.3
   oleate + ATP + CoA → oleoyl-CoA + AMP + diphosphate  (CCO-CYTOSOL)
   Genes: (PP_4550) or (PP_4549) or (PP_2038) or (PP_4063) or (PP_3724) or (PP_2709) or (PP_2213) or (PP_3458)
   Note: BIOCYC: RXN-9644

622. acyl-coa thiolase (c18:1(c9)) (RXN-9666), EC 3.1.2.2
   oleoyl-CoA + H2O → oleate + CoA + H+  (CCO-CYTOSOL)
   Genes: (PP_2318) or (PP_0418) or (PP_5356) or (PP_5331) or (PP_4975) or (PP_4762) or (PP_2308) or (PP_1466) or (PP_1218)
   Note: BIOCYC: RXN-9666

623. RXN0-7080
   CTP + 2 hydroxyl radical → 5-hydroxy-CTP + H2O  (CCO-CYTOSOL)
   Note: BIOCYC: RXN0-7080

624. RXN-16765
   NADPH → 1,2-dihydro-beta-NADP  (CCO-CYTOSOL)
   Note: BIOCYC: RXN-16765

625. rxn02265 (RXN-14396)
   preuroporphyrinogen → uroporphyrinogen-I + H2O  (CCO-CYTOSOL)
   Note: BIOCYC: RXN-14396

626. Uroporphyrinogen I carboxy-lyase (RXN-10642), EC 4.1.1.37
   uroporphyrinogen-I + 4 H+ → coproporphyrinogen I + 4 CO2  (CCO-CYTOSOL)
   Genes: PP_5074
   Note: BIOCYC: RXN-10642

627. rxn11596 (RXN-7587)
   4-imidazolone-5-propanoate + H2O → formyl-L-isoglutamine  (CCO-CYTOSOL)
   Note: BIOCYC: RXN-7587

628. RXN-7592
   formyl-L-isoglutamine + H2O → L-isoglutamine + formate  (CCO-CYTOSOL)
   Note: BIOCYC: RXN-7592

629. RXN-12754
   NADH + H2O → (R)-NADHX  (CCO-CYTOSOL)
   Note: BIOCYC: RXN-12754

630. RXN-11409
   GTP + 2 hydroxyl radical → 8-oxo-GTP + H2O  (CCO-CYTOSOL)
   Note: BIOCYC: RXN-11409

631. RXN-19296, EC 2.7.8.26
   phenyl ribotide phosphate + adenosylcobinamide-GDP → phenyl-Cobeta-adenosylcobamide 5'-phosphate + GMP + H+  (CCO-CYTOSOL)
   Genes: PP_1681
   Note: BIOCYC: RXN-19296

632. RXN-19315, EC 3.1.3.73
   phenyl-Cobeta-adenosylcobamide 5'-phosphate + H2O → phenyl-Cobeta-adenosylcobamide + phosphate  (CCO-CYTOSOL)
   Genes: PP_1680
   Note: BIOCYC: RXN-19315

633. RXN-10016
   autoinducer 2 → (2S,4S)-2-methyl-2,4-dihydroxydihydrofuran-3-one  (CCO-CYTOSOL)
   Note: BIOCYC: RXN-10016

634. RXN-10018
   (2S,4S)-2-methyl-2,4-dihydroxydihydrofuran-3-one + H2O → (2S,4S)-2-methyl-2,3,3,4-tetrahydroxytetrahydrofuran  (CCO-CYTOSOL)
   Note: BIOCYC: RXN-10018

635. rxn03012 (RXN-4821), EC 3.5.99.-
   (S)-2,3,4,5-tetrahydrodipicolinate + H2O + H+ ⇌ L-alpha-amino-epsilon-keto-pimelate  (CCO-CYTOSOL)
   Note: BIOCYC: RXN-4821

636. RXN-15651
   2-oxoglutaramate → 2-hydroxy-5-oxoproline  (CCO-CYTOSOL)
   Note: BIOCYC: RXN-15651

637. L-threonine ammonia-lyase (THREDEHYD-RXN), EC 4.3.1.19
   L-threonine → 2-oxobutanoate + ammonium  (CCO-CYTOSOL)
   Genes: (PP_0297) or (PP_0987) or (PP_2930) or (PP_3144) or (PP_3191) or (PP_3446) or (PP_4430) or (PP_5149)
   Note: BIOCYC: THREDEHYD-RXN

638. RXN-14816, EC 5.1.3.-
   alpha-D-galactose 6-phosphate ⇌ beta-D-galactose 6-phosphate  (CCO-CYTOSOL)
   Note: BIOCYC: RXN-14816

639. 2.7.3.9-RXN (_2.7.3.9-RXN)
   an [HPr]-L-histidine + phosphoenolpyruvate → an [HPr protein]-Npi-phospho-L-histidine + pyruvate  (CCO-CYTOSOL)
   Genes: (PP_5145) or (PP_0793)
   Note: BIOCYC: 2.7.3.9-RXN

640. RXN-17752
   3-oxo-5,6-didehydrosuberyl-CoA semialdehyde → 2-hydroxycyclohepta-1,4,6-triene-1-carboxyl-CoA + H2O  (CCO-CYTOSOL)
   Note: BIOCYC: RXN-17752

641. RXN-14809
   L-arabinofuranose ⇌ L-arabinopyranose  (CCO-CYTOSOL)
   Note: BIOCYC: RXN-14809

642. RXN-14808
   aldehydo-L-arabinose ⇌ L-arabinopyranose  (CCO-CYTOSOL)
   Note: BIOCYC: RXN-14808

643. L-Arabitol:NADP+ 1-oxidoreductase (RXN-8772), EC 1.1.1.21
   L-arabinitol + NADP+ ⇌ L-arabinopyranose + NADPH + H+  (CCO-CYTOSOL)
   Genes: PP_2492
   Note: BIOCYC: RXN-8772

644. 3.6.3.3-RXN (_3.6.3.3-RXN)
   Cd2+ [CCO-IN] + H2O [CCO-IN] + ATP [CCO-IN] → Cd2+ [CCO-OUT] + phosphate [CCO-IN] + ADP [CCO-IN] + H+ [CCO-IN]
   Note: BIOCYC: 3.6.3.3-RXN

645. RXN-14815, EC 5.1.3.-
   alpha-D-mannopyranose 6-phosphate ⇌ beta-D-mannopyranose 6-phosphate  (CCO-CYTOSOL)
   Note: BIOCYC: RXN-14815

646. RXN0-5330-UBIQUINONE-8/NADH/PROTON//CPD-9956/NAD.39., EC 1.6.5.9
   NADH [CCO-IN] + H+ [CCO-IN] + ubiquinone-8 [CCO-OUT-CCO-IN] → NAD+ [CCO-IN] + ubiquinol-8 [CCO-OUT-CCO-IN]
   Genes: (PP_1644) or (PP_3606) or (PP_0072)
   Note: BIOCYC: RXN0-5330

647. RXN-18392
   2-dehydro-3-deoxy-D-octonate ⇌ 3-deoxy-alpha-D-manno-2-octulosonate  (CCO-CYTOSOL)
   Note: BIOCYC: RXN-18392

648. RXN-15921
   D-glucaro-1,5-lactone + H2O → D-glucarate + H+  (CCO-CYTOSOL)
   Note: BIOCYC: RXN-15921

649. RXN0-5285, EC 5.1.2.-
   L-idarate ⇌ D-glucarate  (CCO-CYTOSOL)
   Genes: PP_4757
   Note: BIOCYC: RXN0-5285

650. RXN-6268
   betaine aldehyde hydrate ⇌ betaine aldehyde + H2O  (CCO-CYTOSOL)
   Note: BIOCYC: RXN-6268

651. RXN-18357, EC 1.5.1.3
   a 7,8-dihydrofolate + NADP+ → a folate + NADPH + H+  (CCO-CYTOSOL)
   Genes: (PP_4632) or (PP_5132)
   Note: BIOCYC: RXN-18357

652. 5,6,7,8-Tetrahydrofolate:NADP+ oxidoreductase (RXN-19329), EC 1.5.1.3
   7,8-dihydrofolate monoglutamate + NADPH + H+ → tetrahydropteroyl mono-L-glutamate + NADP+  (CCO-CYTOSOL)
   Genes: (PP_5132) or (PP_4632)
   Note: BIOCYC: RXN-19329

653. carbamate hydro-lyase (RXN0-5222)
   carbamate + 2 H+ → ammonium + CO2  (CCO-CYTOSOL)
   Note: BIOCYC: RXN0-5222

654. RXN-19297, EC 2.7.8.26
   4-methylphenyl ribotide phosphate + adenosylcobinamide-GDP → 4-methylphenyl-Cobeta-adenosylcobamide 5'-phosphate + GMP + H+  (CCO-CYTOSOL)
   Genes: PP_1681
   Note: BIOCYC: RXN-19297

655. RXN-19314, EC 3.1.3.73
   4-methylphenyl-Cobeta-adenosylcobamide 5'-phosphate + H2O → 4-methylphenyl-Cobeta-adenosylcobamide + phosphate  (CCO-CYTOSOL)
   Genes: PP_1680
   Note: BIOCYC: RXN-19314

656. RXN-14812
   keto-D-fructose 6-phosphate ⇌ beta-D-fructofuranose 6-phosphate  (CCO-CYTOSOL)
   Note: BIOCYC: RXN-14812

657. RXN-11811
   ammonia + H+ ⇌ ammonium  (CCO-CYTOSOL)
   Note: BIOCYC: RXN-11811